Biosynthesis of secondary metabolites - Bordetella genomosp. 13 (part 2 of 2)
KEGG pathway bgm01110
Organism: Bordetella genomosp. 13 (Prokaryotes > Bacteria > Betaproteobacteria > Bordetella)
The steps and any description are KEGG's general ones. This genome's genes are matched to them by orthology.
Only part of this genome's gene assignments is listed here.

Further reactions:
  Acetaldehyde <=> Acetate. Acetaldehyde + NAD+ + H2O <=> Acetate + NADH + H+ (R00710, EC 1.2.1.3). Catalysed by aldehyde dehydrogenase (NAD+): CAL15_00635, CAL15_12020.
  Acetate <=> Acetyl-CoA. ATP + Acetate + CoA <=> AMP + Diphosphate + Acetyl-CoA (R00235, EC 6.2.1.1). Catalysed by acetyl-CoA synthetase: CAL15_11540, CAL15_16385, CAL15_16570.
  Propanoyl-CoA + Acetyl-CoA <=> 2-Methylacetoacetyl-CoA. Propanoyl-CoA + Acetyl-CoA <=> CoA + 2-Methylacetoacetyl-CoA (R00927, EC 2.3.1.16). Catalysed by acetyl-CoA acyltransferase: CAL15_11455.
  Acetaldehyde <=> Acetate. Acetaldehyde + NADP+ + H2O <=> Acetate + NADPH + H+ (R00711, EC 1.2.1.-). Catalysed by aldehyde dehydrogenase: CAL15_01745.
  Malonyl-CoA <=> Dodecanoyl-[acyl-carrier protein]. Malonyl-CoA + Acetyl-CoA <=> Dodecanoyl-[acyl-carrier protein] (R11671). Catalysed by 3-oxoacyl-[acyl-carrier protein] reductase: CAL15_07120, CAL15_10600, CAL15_21190, CAL15_21910, CAL15_22135; [acyl-carrier-protein] S-malonyltransferase: CAL15_16770.
  4-Hydroxybenzoyl-CoA <=> 4-Hydroxybenzoate. 4-Hydroxybenzoyl-CoA + H2O <=> 4-Hydroxybenzoate + CoA (R01301, EC 3.1.2.23). Catalysed by 4-hydroxybenzoyl-CoA thioesterase: CAL15_21095.
  L-Aspartate <=> Oxaloacetate. L-Aspartate + 2-Oxoglutarate <=> Oxaloacetate + L-Glutamate (R00355, EC 2.6.1.1). Catalysed by aspartate aminotransferase: CAL15_18015, CAL15_24140.
  Pyruvate <=> Phosphoenolpyruvate. ATP + Pyruvate + H2O <=> AMP + Phosphoenolpyruvate + Orthophosphate (R00199, EC 2.7.9.2). Catalysed by pyruvate, water dikinase: CAL15_07630.
  Pyruvate <=> Phosphoenolpyruvate. ATP + Pyruvate <=> ADP + Phosphoenolpyruvate (R00200, EC 2.7.1.40). Catalysed by pyruvate kinase: CAL15_19525.
  Pyruvate <=> Acetyl-CoA. Pyruvate + CoA + NAD+ <=> Acetyl-CoA + CO2 + NADH + H+ (R00209, EC 1.2.1.104). Catalysed by pyruvate dehydrogenase E1 component: CAL15_08105, CAL15_16270; dihydrolipoyl dehydrogenase: CAL15_08095, CAL15_13980, CAL15_16250; pyruvate dehydrogenase E2 component (dihydrolipoyllysine-residue acetyltransferase): CAL15_08100.
  Oxaloacetate <=> Phosphoenolpyruvate. GTP + Oxaloacetate <=> GDP + Phosphoenolpyruvate + CO2 (R00431, EC 4.1.1.32). Catalysed by phosphoenolpyruvate carboxykinase (GTP): CAL15_08520.
  Oxaloacetate <=> Phosphoenolpyruvate. ITP + Oxaloacetate <=> IDP + Phosphoenolpyruvate + CO2 (R00726, EC 4.1.1.32). Catalysed by phosphoenolpyruvate carboxykinase (GTP): CAL15_08520.
  L-Tyrosine <=> 3-(4-Hydroxyphenyl)pyruvate. L-Tyrosine + 2-Oxoglutarate <=> 3-(4-Hydroxyphenyl)pyruvate + L-Glutamate (R00734, EC 2.6.1.1, 2.6.1.57, 2.6.1.9). Catalysed by aspartate aminotransferase: CAL15_18015, CAL15_24140; histidinol-phosphate aminotransferase: CAL15_00910, CAL15_10105, CAL15_15965; aromatic-amino-acid transaminase: CAL15_09455.
  L-Valine <=> 3-Methyl-2-oxobutanoic acid. L-Valine + Pyruvate <=> 3-Methyl-2-oxobutanoic acid + L-Alanine (R01215, EC 2.6.1.66). Catalysed by alanine-synthesizing transaminase: CAL15_17365.
  2-Oxoglutarate <=> Succinyl-CoA. 2-Oxoglutarate + CoA + NAD+ <=> Succinyl-CoA + CO2 + NADH + H+ (R08549, EC 1.2.1.105). Catalysed by 2-oxoglutarate dehydrogenase E1 component: CAL15_16260; dihydrolipoyl dehydrogenase: CAL15_08095, CAL15_13980, CAL15_16250; 2-oxoglutarate dehydrogenase E2 component (dihydrolipoamide succinyltransferase): CAL15_16255.
  L-Glutamate <=> 2-Oxoglutarate. 2 L-Glutamate + NADP+ <=> L-Glutamine + 2-Oxoglutarate + NADPH + H+ (R00114, EC 1.4.1.13). Catalysed by glutamate synthase (NADPH) large chain: CAL15_00995; glutamate synthase (NADPH) small chain: gltD (CAL15_00990).
  L-Glutamate <=> L-Glutamyl 5-phosphate. ATP + L-Glutamate <=> ADP + L-Glutamyl 5-phosphate (R00239, EC 2.7.2.11). Catalysed by glutamate 5-kinase: CAL15_22290.
  L-Glutamate <=> N-Acetyl-L-glutamate. Acetyl-CoA + L-Glutamate <=> CoA + N-Acetyl-L-glutamate (R00259, EC 2.3.1.1). Catalysed by glutamate N-acetyltransferase / amino-acid N-acetyltransferase: CAL15_21195; amino-acid N-acetyltransferase: CAL15_11180.
  N-Acetyl-L-glutamate <=> N-Acetyl-L-glutamate 5-phosphate. ATP + N-Acetyl-L-glutamate <=> ADP + N-Acetyl-L-glutamate 5-phosphate (R02649, EC 2.7.2.8). Catalysed by acetylglutamate kinase: CAL15_02415.
  L-Glutamate + L-Aspartate 4-semialdehyde <=> 2-Oxoglutarate + L-2,4-Diaminobutanoate (R06977, EC 2.6.1.76). Catalysed by diaminobutyrate-2-oxoglutarate transaminase: CAL15_10355.
  Heme <=> Heme O. Heme + H2O + trans,trans-Farnesyl diphosphate <=> Heme O + Diphosphate (R07411, EC 2.5.1.141). Catalysed by heme o synthase: CAL15_01105.
  Heme O <=> Heme A. Heme O + H2O + 2 Acceptor <=> Heme A + 2 Reduced acceptor (R07412, EC 1.17.99.9). Catalysed by heme a synthase: CAL15_01100.
  3-Phospho-D-glycerate <=> 3-Phosphonooxypyruvate. 3-Phospho-D-glycerate + NAD+ <=> 3-Phosphonooxypyruvate + NADH + H+ (R01513, EC 1.1.1.95). Catalysed by D-3-phosphoglycerate dehydrogenase / 2-oxoglutarate reductase: CAL15_21550, CAL15_21850, CAL15_24150.
  L-Serine <=> Pyruvate. L-Serine <=> Pyruvate + Ammonia (R00220, EC 4.3.1.17, 4.3.1.19). Catalysed by L-serine dehydratase: CAL15_10405; threonine dehydratase: CAL15_02560, CAL15_17505, CAL15_23170.
  L-Serine <=> O-Phospho-L-serine. O-Phospho-L-serine + H2O <=> L-Serine + Orthophosphate (R00582, EC 3.1.3.3). Catalysed by phosphoserine phosphatase: CAL15_17135.
  O-Phospho-L-serine <=> 3-Phosphonooxypyruvate. O-Phospho-L-serine + 2-Oxoglutarate <=> 3-Phosphonooxypyruvate + L-Glutamate (R04173, EC 2.6.1.52). Catalysed by phosphoserine aminotransferase: CAL15_15975.
  2-(2'-Methylthio)ethylmalic acid <=> 3-(2'-Methylthio)ethylmalic acid (R08620, EC 4.2.1.170). Catalysed by 3-isopropylmalate/(R)-2-methylmalate dehydratase large subunit: CAL15_01565, CAL15_09760, CAL15_20895, CAL15_22760.
  2-Oxo-5-methylthiopentanoic acid <=> Homomethionine. 2-Oxo-5-methylthiopentanoic acid + L-Amino acid <=> Homomethionine + 2-Oxo acid (R08622, EC 2.6.1.-). Catalysed by branched-chain amino acid aminotransferase: CAL15_22105.
  D-Glycerate <=> 2-Phospho-D-glycerate. D-Glycerate + ATP <=> 2-Phospho-D-glycerate + ADP (R08572, EC 2.7.1.165). Catalysed by glycerate 2-kinase: CAL15_19530.
  2-Phospho-D-glycerate <=> 3-Phospho-D-glycerate (R01518, EC 5.4.2.11). Catalysed by 2,3-bisphosphoglycerate-dependent phosphoglycerate mutase: gpmA (CAL15_22350); 2,3-bisphosphoglycerate-dependent phosphoglycerate mutase: CAL15_13405.
  Ammonia <=> L-Glutamine. L-Glutamine + H2O <=> L-Glutamate + Ammonia (R00256, EC 3.5.1.2, 6.3.5.5). Catalysed by glutaminase: CAL15_05605; carbamoyl-phosphate synthase large subunit: carB; carbamoyl-phosphate synthase small subunit: CAL15_13425.
  L-Proline <=> (S)-1-Pyrroline-5-carboxylate. L-Proline + Quinone <=> (S)-1-Pyrroline-5-carboxylate + Hydroquinone (R01253, EC 1.5.5.2). Catalysed by RHH-type transcriptional regulator, proline utilization regulon repressor / proline dehydrogenase / delta 1-pyrroline-5-carboxylate dehydrogenase: putA (CAL15_14590).
  ATP + Glycerol <=> ADP + sn-Glycerol 3-phosphate (R00847, EC 2.7.1.30). Catalysed by glycerol kinase: CAL15_21280.
  Links D-Glyceraldehyde and D-Glycerate. D-Glyceraldehyde + NAD+ + H2O <=> D-Glycerate + NADH + H+ (R01752, EC 1.2.1.3). Catalysed by aldehyde dehydrogenase (NAD+): CAL15_00635, CAL15_12020.
  CDP-diacylglycerol <=> Phosphatidylserine. CDP-diacylglycerol + L-Serine <=> CMP + Phosphatidylserine (R01800, EC 2.7.8.8). Catalysed by CDP-diacylglycerol---serine O-phosphatidyltransferase: CAL15_17530.
  ADP <=> ATP. ATP + NDP <=> ADP + Nucleoside triphosphate (R00331, EC 2.7.4.6). Catalysed by nucleoside-diphosphate kinase: CAL15_10145.
  N-Acetyl-L-glutamate 5-semialdehyde <=> N-Acetyl-L-glutamate 5-phosphate. N-Acetyl-L-glutamate 5-semialdehyde + Orthophosphate + NADP+ <=> N-Acetyl-L-glutamate 5-phosphate + NADPH + H+ (R03443, EC 1.2.1.38). Catalysed by N-acetyl-gamma-glutamyl-phosphate reductase: CAL15_12965, CAL15_20815.
  D-Ribulose 5-phosphate <=> D-Xylulose 5-phosphate (R01529, EC 5.1.3.1). Catalysed by ribulose-phosphate 3-epimerase: CAL15_01860.
  D-Fructose 1,6-bisphosphate <=> Glycerone phosphate + D-Glyceraldehyde 3-phosphate (R01068, EC 4.1.2.13). Catalysed by fructose-bisphosphate aldolase, class II: CAL15_13640.
  D-Glyceraldehyde 3-phosphate + D-Fructose 6-phosphate <=> D-Erythrose 4-phosphate + D-Xylulose 5-phosphate. D-Fructose 6-phosphate + D-Glyceraldehyde 3-phosphate <=> D-Erythrose 4-phosphate + D-Xylulose 5-phosphate (R01067, EC 2.2.1.1). Catalysed by transketolase: CAL15_04500, CAL15_04505, CAL15_13760.
  D-Glyceraldehyde 3-phosphate + Sedoheptulose 7-phosphate <=> D-Xylulose 5-phosphate + D-Ribose 5-phosphate. Sedoheptulose 7-phosphate + D-Glyceraldehyde 3-phosphate <=> D-Ribose 5-phosphate + D-Xylulose 5-phosphate (R01641, EC 2.2.1.1). Catalysed by transketolase: CAL15_04500, CAL15_04505, CAL15_13760.
  D-Ribose 5-phosphate <=> 5-Phospho-alpha-D-ribose 1-diphosphate. ATP + D-Ribose 5-phosphate <=> AMP + 5-Phospho-alpha-D-ribose 1-diphosphate (R01049, EC 2.7.6.1). Catalysed by ribose-phosphate pyrophosphokinase: CAL15_04480.
  D-Ribose 5-phosphate <=> D-Ribulose 5-phosphate (R01056, EC 5.3.1.6). Catalysed by ribose 5-phosphate isomerase A: CAL15_15560.
  D-Glyceraldehyde 3-phosphate + Sedoheptulose 7-phosphate <=> D-Erythrose 4-phosphate + D-Fructose 6-phosphate. Sedoheptulose 7-phosphate + D-Glyceraldehyde 3-phosphate <=> D-Erythrose 4-phosphate + D-Fructose 6-phosphate (R08575, EC 2.2.1.2). Catalysed by transaldolase: CAL15_13430.
  D-Fructose 6-phosphate <=> D-Fructose 1,6-bisphosphate. D-Fructose 1,6-bisphosphate + H2O <=> D-Fructose 6-phosphate + Orthophosphate (R00762, EC 3.1.3.11). Catalysed by fructose-1,6-bisphosphatase I: CAL15_15110.
  L-2-Aminoadipate <=> 2-Oxoadipate. L-2-Aminoadipate + 2-Oxoglutarate <=> 2-Oxoadipate + L-Glutamate (R01939, EC 2.6.1.39). Catalysed by 2-aminoadipate transaminase: CAL15_22525.
  2-Oxoadipate <=> Glutaryl-CoA. 2-Oxoadipate + CoA + NAD+ <=> Glutaryl-CoA + CO2 + NADH + H+ (R01933, EC 1.2.1.-). Catalysed by dihydrolipoyl dehydrogenase: CAL15_08095, CAL15_13980, CAL15_16250; 2-oxoglutarate dehydrogenase E2 component (dihydrolipoamide succinyltransferase): CAL15_16255.
  Indole <=> L-Tryptophan. L-Serine + Indole <=> L-Tryptophan + H2O (R00674, EC 4.2.1.20). Catalysed by tryptophan synthase alpha chain: CAL15_16870; tryptophan synthase beta chain: CAL15_16875.
  L-Arginine <=> Urea + L-Ornithine. L-Arginine + H2O <=> L-Ornithine + Urea (R00551, EC 3.5.3.1). Catalysed by arginase: CAL15_03920.
  Urea <=> Urea-1-carboxylate. ATP + Urea + HCO3- <=> ADP + Orthophosphate + Urea-1-carboxylate (R00774, EC 6.3.4.6). Catalysed by urea/guanidine carboxylase: CAL15_05735.
  Urea-1-carboxylate <=> CO2. Urea-1-carboxylate + H2O <=> 2 CO2 + 2 Ammonia (R00005, EC 3.5.1.54). Catalysed by allophanate hydrolase: CAL15_05730.
  Agmatine <=> Putrescine. Agmatine + H2O <=> Putrescine + Urea (R01157, EC 3.5.3.11). Catalysed by agmatinase: CAL15_07205.
  Prephenate <=> 3-(4-Hydroxyphenyl)pyruvate. Prephenate + NAD+ <=> 3-(4-Hydroxyphenyl)pyruvate + CO2 + NADH + H+ (R01728, EC 1.3.1.12). Catalysed by prephenate dehydrogenase: CAL15_15960.
  Isocitrate <=> Oxalosuccinate. Isocitrate + NADP+ <=> Oxalosuccinate + NADPH + H+ (R01899, EC 1.1.1.42). Catalysed by isocitrate dehydrogenase: CAL15_17875, CAL15_17880.
  Oxalosuccinate <=> 2-Oxoglutarate. Oxalosuccinate <=> 2-Oxoglutarate + CO2 (R00268, EC 1.1.1.42). Catalysed by isocitrate dehydrogenase: CAL15_17875, CAL15_17880.
  (S)-Malate <=> Oxaloacetate. (S)-Malate + Quinone <=> Oxaloacetate + Hydroquinone (R00361, EC 1.1.5.4). Catalysed by malate dehydrogenase (quinone): CAL15_02300.
  (S)-Malate <=> Fumarate. (S)-Malate <=> Fumarate + H2O (R01082, EC 4.2.1.2). Catalysed by fumarate hydratase, class I: CAL15_19465; fumarate hydratase, class II: fumC (CAL15_07365), CAL15_19340, CAL15_20600.
  D-Glucose 1-phosphate <=> alpha-D-Glucose 6-phosphate (R00959, EC 5.4.2.2). Catalysed by phosphomannomutase / phosphoglucomutase: CAL15_04320, CAL15_12375.
  alpha-D-Glucose 6-phosphate <=> beta-D-Glucose 6-phosphate (R02739, EC 5.3.1.9). Catalysed by glucose-6-phosphate isomerase: CAL15_04315.
  alpha-D-Glucose 6-phosphate <=> beta-D-Fructose 6-phosphate (R02740, EC 5.3.1.9). Catalysed by glucose-6-phosphate isomerase: CAL15_04315.
  alpha-D-Glucose 6-phosphate <=> D-Fructose 6-phosphate (R13199, EC 5.3.1.9). Catalysed by glucose-6-phosphate isomerase: CAL15_04315.
  D-Glucose 1-phosphate <=> D-Glucose 6-phosphate (R08639, EC 5.4.2.2). Catalysed by phosphomannomutase / phosphoglucomutase: CAL15_04320, CAL15_12375.
  D-Glucono-1,5-lactone <=> D-Gluconic acid. D-Glucono-1,5-lactone + H2O <=> D-Gluconic acid (R01519, EC 3.1.1.17). Catalysed by gluconolactonase: CAL15_12585, CAL15_14745.
  D-Glucose 6-phosphate <=> D-Fructose 6-phosphate (R00771, EC 5.3.1.9). Catalysed by glucose-6-phosphate isomerase: CAL15_04315.
  1D-myo-Inositol 3-phosphate <=> myo-Inositol. 1D-myo-Inositol 3-phosphate + H2O <=> myo-Inositol + Orthophosphate (R01187, EC 3.1.3.25). Catalysed by myo-inositol-1(or 4)-monophosphatase: CAL15_11820, CAL15_19860.
  Starch <=> D-Glucose 1-phosphate. Starch + Orthophosphate <=> Amylose + D-Glucose 1-phosphate (R02111, EC 2.4.1.1). Catalysed by 4-alpha-glucanotransferase: CAL15_06885.
  Starch <=> Maltose + Dextrin. Starch <=> Dextrin + Maltose (R02112, EC 3.2.1.1). Catalysed by maltose alpha-D-glucosyltransferase / alpha-amylase: CAL15_06905.
  Maltodextrin <=> Maltose. Maltodextrin + H2O <=> Maltose (R11262, EC 3.2.1.1). Catalysed by maltose alpha-D-glucosyltransferase / alpha-amylase: CAL15_06905.
  L-Homoserine <=> O-Succinyl-L-homoserine. Succinyl-CoA + L-Homoserine <=> CoA + O-Succinyl-L-homoserine (R01777, EC 2.3.1.46). Catalysed by homoserine O-acetyltransferase/O-succinyltransferase: CAL15_02290.
  Succinate <=> Succinyl-CoA. ATP + Succinate + CoA <=> ADP + Orthophosphate + Succinyl-CoA (R00405, EC 6.2.1.5). Catalysed by succinyl-CoA synthetase alpha subunit: CAL15_09915; succinyl-CoA synthetase beta subunit: CAL15_09920.
  Succinate <=> Fumarate. Quinone + Succinate <=> Hydroquinone + Fumarate (R02164, EC 1.3.5.1). Catalysed by succinate dehydrogenase flavoprotein subunit: CAL15_16310; succinate dehydrogenase iron-sulfur subunit: sdhB (CAL15_16305); succinate dehydrogenase cytochrome b subunit: CAL15_16320; succinate dehydrogenase membrane anchor subunit: CAL15_16315.
  L-Threonine <=> Glycine. L-Threonine <=> Glycine + Acetaldehyde (R00751, EC 4.1.2.48). Catalysed by threonine aldolase: CAL15_09220, CAL15_16560.
  L-Threonine <=> 2-Oxobutanoate. L-Threonine <=> 2-Oxobutanoate + Ammonia (R00996, EC 4.3.1.19). Catalysed by threonine dehydratase: CAL15_02560, CAL15_17505, CAL15_23170.
  Aminofructose 6-phosphate <=> Iminoerythrose 4-phosphate. Aminofructose 6-phosphate + D-Ribose 5-phosphate <=> Iminoerythrose 4-phosphate + Sedoheptulose 7-phosphate (R06590, EC 2.2.1.1). Catalysed by transketolase: CAL15_04500, CAL15_04505, CAL15_13760.
  AMP <=> ADP. ATP + AMP <=> 2 ADP (R00127, EC 2.7.4.3). Catalysed by adenylate kinase: CAL15_14700.
  IMP <=> 1-(5'-Phosphoribosyl)-5-formamido-4-imidazolecarboxamide. IMP + H2O <=> 1-(5'-Phosphoribosyl)-5-formamido-4-imidazolecarboxamide (R01127, EC 3.5.4.10). Catalysed by phosphoribosylaminoimidazolecarboxamide formyltransferase / IMP cyclohydrolase: CAL15_19015.
  IMP <=> Xanthosine 5'-phosphate. IMP + NAD+ + H2O <=> Xanthosine 5'-phosphate + NADH + H+ (R01130, EC 1.1.1.205). Catalysed by IMP dehydrogenase: CAL15_09070.
  Xanthosine 5'-phosphate <=> Xanthosine. Xanthosine 5'-phosphate + H2O <=> Xanthosine + Orthophosphate (R02719, EC 3.1.3.5). Catalysed by 5'-nucleotidase: CAL15_21800; 5'/3'-nucleotidase: CAL15_14055; 5'-nucleotidase / UDP-sugar diphosphatase: CAL15_05885, CAL15_07250.
  L-Asparagine <=> L-Aspartate. L-Asparagine + H2O <=> L-Aspartate + Ammonia (R00485, EC 3.5.1.1). Catalysed by L-asparaginase: CAL15_23800; L-asparaginase / beta-aspartyl-peptidase: CAL15_16505.
  Sulfate <=> Adenylyl sulfate. ATP + Sulfate <=> Diphosphate + Adenylyl sulfate (R00529, EC 2.7.7.4). Catalysed by sulfate adenylyltransferase subunit 1: CAL15_15760; sulfate adenylyltransferase subunit 2: CAL15_15765.
  L-Asparagine <=> L-Aspartate. ATP + L-Aspartate + L-Glutamine + H2O <=> AMP + Diphosphate + L-Asparagine + L-Glutamate (R00578, EC 6.3.5.4). Catalysed by asparagine synthase (glutamine-hydrolysing): CAL15_04245.
  N-Acetylornithine <=> L-Ornithine. N-Acetylornithine + H2O <=> Acetate + L-Ornithine (R00669, EC 3.5.1.16). Catalysed by acetylornithine deacetylase: CAL15_01275, CAL15_13460, CAL15_15335, CAL15_16880, CAL15_23160.
  Ethanol <=> Acetaldehyde. Ethanol + NAD+ <=> Acetaldehyde + NADH + H+ (R00754, EC 1.1.1.1). Catalysed by S-(hydroxymethyl)glutathione dehydrogenase / alcohol dehydrogenase: CAL15_01005.
  5-Phosphoribosylamine <=> 5-Phospho-alpha-D-ribose 1-diphosphate. 5-Phosphoribosylamine + Diphosphate + L-Glutamate <=> L-Glutamine + 5-Phospho-alpha-D-ribose 1-diphosphate + H2O (R01072, EC 2.4.2.14). Catalysed by amidophosphoribosyltransferase: CAL15_07740.
  L-Leucine <=> 4-Methyl-2-oxopentanoate. L-Leucine + 2-Oxoglutarate <=> 4-Methyl-2-oxopentanoate + L-Glutamate (R01090, EC 2.6.1.42). Catalysed by branched-chain amino acid aminotransferase: CAL15_22105.
  Butanoyl-CoA <=> Crotonoyl-CoA. Butanoyl-CoA + FAD <=> FADH2 + Crotonoyl-CoA (R01175, EC 1.3.8.7). Catalysed by acyl-CoA dehydrogenase: CAL15_04390, CAL15_05460, CAL15_21105.
  Apo-[acyl-carrier protein] <=> Acyl-carrier protein. CoA + Apo-[acyl-carrier protein] <=> Adenosine 3',5'-bisphosphate + Acyl-carrier protein (R01625, EC 2.7.8.7). Catalysed by holo-[acyl-carrier protein] synthase: CAL15_10820.
  (S)-3-Hydroxybutanoyl-CoA <=> Acetoacetyl-CoA. (S)-3-Hydroxybutanoyl-CoA + NAD+ <=> Acetoacetyl-CoA + NADH + H+ (R01975, EC 1.1.1.35). Catalysed by 3-hydroxyacyl-CoA dehydrogenase / enoyl-CoA hydratase / 3-hydroxybutyryl-CoA epimerase: CAL15_11440.
  N-Acetylornithine <=> N-Acetyl-L-glutamate 5-semialdehyde. N-Acetylornithine + 2-Oxoglutarate <=> N-Acetyl-L-glutamate 5-semialdehyde + L-Glutamate (R02283, EC 2.6.1.11). Catalysed by acetylornithine/N-succinyldiaminopimelate aminotransferase: CAL15_00535, CAL15_14775.
  (S)-3-Hydroxybutanoyl-CoA <=> Crotonoyl-CoA. (S)-3-Hydroxybutanoyl-CoA <=> Crotonoyl-CoA + H2O (R03026, EC 4.2.1.17). Catalysed by 3-hydroxyacyl-CoA dehydrogenase / enoyl-CoA hydratase / 3-hydroxybutyryl-CoA epimerase: CAL15_11440.
  (S)-2-Methylbutanoyl-CoA <=> 2-Methylbut-2-enoyl-CoA. (S)-2-Methylbutanoyl-CoA + Acceptor <=> 2-Methylbut-2-enoyl-CoA + Reduced acceptor (R03172, EC 1.3.8.7). Catalysed by acyl-CoA dehydrogenase: CAL15_04390, CAL15_05460, CAL15_21105.
  5-Phosphoribosylamine <=> 5'-Phosphoribosylglycinamide. ATP + 5-Phosphoribosylamine + Glycine <=> ADP + Orthophosphate + 5'-Phosphoribosylglycinamide (R04144, EC 6.3.4.13). Catalysed by phosphoribosylamine---glycine ligase: CAL15_15410.
  5'-Phosphoribosylglycinamide <=> 5'-Phosphoribosyl-N-formylglycinamide. 10-Formyltetrahydrofolate + 5'-Phosphoribosylglycinamide <=> Tetrahydrofolate + 5'-Phosphoribosyl-N-formylglycinamide (R04325, EC 2.1.2.2). Catalysed by phosphoribosylglycinamide formyltransferase 1: CAL15_09570.
  5'-Phosphoribosyl-N-formylglycinamide <=> 2-(Formamido)-N1-(5'-phosphoribosyl)acetamidine. ATP + 5'-Phosphoribosyl-N-formylglycinamide + L-Glutamine + H2O <=> ADP + Orthophosphate + 2-(Formamido)-N1-(5'-phosphoribosyl)acetamidine + L-Glutamate (R04463, EC 6.3.5.3). Catalysed by phosphoribosylformylglycinamidine synthase: CAL15_09155.
  2-(Formamido)-N1-(5'-phosphoribosyl)acetamidine <=> Aminoimidazole ribotide. ATP + 2-(Formamido)-N1-(5'-phosphoribosyl)acetamidine <=> ADP + Orthophosphate + Aminoimidazole ribotide (R04208, EC 6.3.3.1). Catalysed by phosphoribosylformylglycinamidine cyclo-ligase: CAL15_19415.
  Aminoimidazole ribotide <=> 5-Carboxyamino-1-(5-phospho-D-ribosyl)imidazole. ATP + Aminoimidazole ribotide + HCO3- <=> ADP + Orthophosphate + 5-Carboxyamino-1-(5-phospho-D-ribosyl)imidazole (R07404, EC 6.3.4.18). Catalysed by 5-(carboxyamino)imidazole ribonucleotide synthase: CAL15_13610.
  5-Carboxyamino-1-(5-phospho-D-ribosyl)imidazole <=> 1-(5-Phospho-D-ribosyl)-5-amino-4-imidazolecarboxylate (R07405, EC 5.4.99.18). Catalysed by 5-(carboxyamino)imidazole ribonucleotide mutase: CAL15_13615.
  1-(5-Phospho-D-ribosyl)-5-amino-4-imidazolecarboxylate <=> 1-(5'-Phosphoribosyl)-5-amino-4-(N-succinocarboxamide)-imidazole. ATP + 1-(5-Phospho-D-ribosyl)-5-amino-4-imidazolecarboxylate + L-Aspartate <=> ADP + Orthophosphate + 1-(5'-Phosphoribosyl)-5-amino-4-(N-succinocarboxamide)-imidazole (R04591, EC 6.3.2.6). Catalysed by phosphoribosylaminoimidazole-succinocarboxamide synthase: CAL15_13635.
  1-(5'-Phosphoribosyl)-5-amino-4-(N-succinocarboxamide)-imidazole <=> 1-(5'-Phosphoribosyl)-5-amino-4-imidazolecarboxamide. 1-(5'-Phosphoribosyl)-5-amino-4-(N-succinocarboxamide)-imidazole <=> Fumarate + 1-(5'-Phosphoribosyl)-5-amino-4-imidazolecarboxamide (R04559, EC 4.3.2.2). Catalysed by adenylosuccinate lyase: CAL15_15005.
  1-(5'-Phosphoribosyl)-5-amino-4-imidazolecarboxamide <=> 1-(5'-Phosphoribosyl)-5-formamido-4-imidazolecarboxamide. 10-Formyltetrahydrofolate + 1-(5'-Phosphoribosyl)-5-amino-4-imidazolecarboxamide <=> Tetrahydrofolate + 1-(5'-Phosphoribosyl)-5-formamido-4-imidazolecarboxamide (R04560, EC 2.1.2.3). Catalysed by phosphoribosylaminoimidazolecarboxamide formyltransferase / IMP cyclohydrolase: CAL15_19015.
  5'-Phosphoribosylglycinamide <=> 5'-Phosphoribosyl-N-formylglycinamide. Formate + ATP + 5'-Phosphoribosylglycinamide <=> ADP + Orthophosphate + 5'-Phosphoribosyl-N-formylglycinamide (R06974, EC 6.3.1.21). Catalysed by phosphoribosylglycinamide formyltransferase 2: CAL15_02515.
  (2S,3S)-3-Hydroxy-2-methylbutanoyl-CoA <=> 2-Methylacetoacetyl-CoA. (2S,3S)-3-Hydroxy-2-methylbutanoyl-CoA + NAD+ <=> 2-Methylacetoacetyl-CoA + NADH + H+ (R04203, EC 1.1.1.35). Catalysed by 3-hydroxyacyl-CoA dehydrogenase / enoyl-CoA hydratase / 3-hydroxybutyryl-CoA epimerase: CAL15_11440.
  (2S,3S)-3-Hydroxy-2-methylbutanoyl-CoA <=> 2-Methylbut-2-enoyl-CoA. (2S,3S)-3-Hydroxy-2-methylbutanoyl-CoA <=> 2-Methylbut-2-enoyl-CoA + H2O (R04204, EC 4.2.1.17). Catalysed by 3-hydroxyacyl-CoA dehydrogenase / enoyl-CoA hydratase / 3-hydroxybutyryl-CoA epimerase: CAL15_11440.
  UDP-glucose <=> D-Glucose 1-phosphate. UTP + D-Glucose 1-phosphate <=> Diphosphate + UDP-glucose (R00289, EC 2.7.7.9). Catalysed by UTP--glucose-1-phosphate uridylyltransferase: CAL15_18970.
  UDP-glucose <=> alpha,alpha'-Trehalose 6-phosphate. UDP-glucose + alpha-D-Glucose 6-phosphate <=> UDP + alpha,alpha'-Trehalose 6-phosphate (R02737, EC 2.4.1.15). Catalysed by trehalose 6-phosphate synthase: CAL15_11650.
  Prephytoene diphosphate <=> all-trans-Phytoene + Diphosphate (R07270, EC 2.5.1.32). Catalysed by 15-cis-phytoene synthase: CAL15_10615.
  Enzyme N6-(dihydrolipoyl)lysine + NAD+ <=> Enzyme N6-(lipoyl)lysine + NADH + H+ (R07618, EC 1.8.1.4). Catalysed by dihydrolipoyl dehydrogenase: CAL15_08095, CAL15_13980, CAL15_16250.

Modules complete in this genome:
  Valine/isoleucine biosynthesis, pyruvate => valine / 2-oxobutanoate => isoleucine (M00019)
  Shikimate pathway, phosphoenolpyruvate + erythrose-4P => chorismate (M00022)
  Tryptophan biosynthesis, chorismate => tryptophan (M00023)
  Phenylalanine biosynthesis, chorismate => phenylpyruvate => phenylalanine (M00024)
  Histidine biosynthesis, PRPP => histidine (M00026)
  Glyoxylate cycle (M00012)
  Threonine biosynthesis, aspartate => homoserine => threonine (M00018)
  Heme biosynthesis, plants and bacteria, glutamate => heme (M00121)
  Leucine biosynthesis, 2-oxoisovalerate => 2-oxoisocaproate (M00432)
  dTDP-L-Rha biosynthesis, Glc-1P => dTDP-L-Rha (M00793)

Related pathways:
  Glycolysis / Gluconeogenesis; Citrate cycle (TCA cycle); Pentose phosphate pathway; Ascorbate and aldarate metabolism; Ubiquinone and other terpenoid-quinone biosynthesis; Arginine biosynthesis; Purine metabolism; Alanine, aspartate and glutamate metabolism; Glycine, serine and threonine metabolism; Monobactam biosynthesis; Cysteine and methionine metabolism; Valine, leucine and isoleucine degradation; Valine, leucine and isoleucine biosynthesis; Lysine biosynthesis; Penicillin and cephalosporin biosynthesis; Carbapenem biosynthesis; Histidine metabolism; Tryptophan metabolism; Phenylalanine, tyrosine and tryptophan biosynthesis; Novobiocin biosynthesis; Phenazine biosynthesis; Phosphonate and phosphinate metabolism; Cyanoamino acid metabolism; Starch and sucrose metabolism; Streptomycin biosynthesis; Polyketide sugar unit biosynthesis; Acarbose and validamycin biosynthesis; Glycerophospholipid metabolism; alpha-Linolenic acid metabolism; Glyoxylate and dicarboxylate metabolism; Butanoate metabolism; Riboflavin metabolism; Pantothenate and CoA biosynthesis; Porphyrin metabolism; Terpenoid backbone biosynthesis; Carotenoid biosynthesis; Biosynthesis of various plant secondary metabolites
